Aminopropylcadaverine Biosynthesis (SMP0471250)

Organism: Fusobacterium periodonticum 2_1_31
Category: Metabolite Pathway / Metabolic
Propagated by homology from SMP0002053

Summary
Aminopropylcadaverine, a polyamine, is the final product of aminopropylcadaverine biosynthesis pathway. Polyamines are involved in protein synthesis, DNA and RNA related processes, as well as the facilitation of cell stress resistance and membrane integrity; therefore polyamines are essential for cell growth. In this pathway, L-lysine is produced by lysine biosynthesis, then lysine decarboxylase will convert L-lysine into cadaverine. In the final step, spermidine synthase will catalyze cadaverine and decarboxy-SAM to aminopropylcadaverine as well as 5'-Methylthioadenosine.